One subsystem of AGORA2 Escherichia coli NA114, a genome-scale metabolic model of Escherichia coli NA114, version 2.01: 16 reactions and 21 genes.

reaction | equation | compartment | EC | gene rule | PMID
ATP:2-deoxy-5-hydroxymethylcytidine-5-diphosphate phosphotransferase | 2-Deoxy-5-hydroxymethylcytidine-5-diphosphate + ATP ⇌ 2-Deoxy-5-hydroxymethylcytidine-5-triphosphate + ADP | cytosol | - | WP_000963841.1 | -
Cytosine Deaminase | cytosine + Water + proton → Ammonium + uracil | cytosol | 3.5.4.1 | ECNA114_RS02855 or WP_001295811.1 | -
Pyrimidine-Nucleoside Phosphorylase (Uracil) | hydrogenphosphate + Uridine ⇌ alpha-D-Ribose 1-phosphate + uracil | cytosol | 2.4.2.2, 2.4.2.3 | WP_000045178.1 or ECNA114_RS22430 | -
dCTP aminohydrolase (dUMP-forming) | dCTP + 2 Water → dUMP + Ammonium + Diphosphate | cytosol | - | WP_000553553.1 or ECNA114_RS15980 | -
5-Nucleotidase (dUMP) | dUMP + Water → Deoxyuridine + hydrogenphosphate | cytosol | 3.1.3.5, 3.1.3.89 | (ECNA114_RS02175 or ECNA114_RS24050) or ECNA114_RS12780 | -
Dihydropyrimidinase (5, 6-Dihydrouracil) | 5,6-dihydrouracil + Water → N-carbamoyl-beta-alaninate + proton | cytosol | 3.5.2.2 | ECNA114_RS16915 or ECNA114_RS27320 or ECNA114_RS27800 | -
Dihydropyrimidinase (Dihydrothymine) | 5,6-dihydrothymine + Water → 3-Ureidoisobutyrate + proton | cytosol | 3.5.2.2 | ECNA114_RS27800 or ECNA114_RS27320 or ECNA114_RS16915 | -
DUTP Diphosphatase | dUTP + Water → dUMP + proton + Diphosphate | cytosol | 3.6.1.-, 3.6.1.23, 3.6.1.9 | (ECNA114_RS10415 or WP_000976070.1) or (WP_000892317.1 or ECNA114_RS19145 or WP_001296428.1) | -
5-Methylcytosine aminohydrolase | 5-Methylcytosine + Water + proton → Ammonium + Thymine | cytosol | 3.5.4.1 | ECNA114_RS02855 or WP_001295811.1 | -
Thymidine Phosphorylase | hydrogenphosphate + Thymidine ⇌ 2-Deoxy-D-ribose 1-phosphate + Thymine | cytosol | 2.4.2.2, 2.4.2.4 | ECNA114_RS06915 or WP_000477800.1 | -
5-Nucleotidase (UMP) | Water + UMP → hydrogenphosphate + Uridine | cytosol | 3.1.3.5 | ECNA114_RS02175 or ECNA114_RS24050 | -
5-Nucleotidase (dCMP) | dCMP + Water → Deoxycytidine + hydrogenphosphate | cytosol | 3.1.3.5, 3.1.3.89 | ECNA114_RS24050 or ECNA114_RS02175 | -
Deoxycytidine Deaminase | Deoxycytidine + Water + proton → Deoxyuridine + Ammonium | cytosol | 3.5.4.5 | (WP_000553553.1 or ECNA114_RS15980) or ECNA114_RS01910 | -
5-Nucleotidase (CMP) | CMP + Water → Cytidine + hydrogenphosphate | cytosol | 3.1.3.5, 3.1.3.91 | ECNA114_RS24050 or ECNA114_RS02175 | -
Cytidine Deaminase | Cytidine + Water + proton → Ammonium + Uridine | cytosol | 3.5.4.5 | (WP_000553553.1 or ECNA114_RS15980) or ECNA114_RS01910 | -
5-Nucleotidase (dTMP) | dTMP + Water → hydrogenphosphate + Thymidine | cytosol | 3.1.3.35, 3.1.3.5, 3.1.3.89 | ECNA114_RS02175 or ECNA114_RS24050 | -

Genes: WP_000963841.1, ECNA114_RS02855, WP_001295811.1, WP_000553553.1, ECNA114_RS15980, ECNA114_RS01910, ECNA114_RS16915, ECNA114_RS27320, ECNA114_RS27800, ECNA114_RS10415, WP_000976070.1, WP_000892317.1, ECNA114_RS19145, WP_001296428.1, ECNA114_RS02175, ECNA114_RS24050, ECNA114_RS12780, WP_000045178.1, ECNA114_RS22430, ECNA114_RS06915, WP_000477800.1

Subsystem: Pyrimidine catabolism